One subsystem of SRR9274835.asm1 (Gibbons-Lab/2021_microbiome_course_data), a genome-scale metabolic model of an organism or community that the file does not name: 5 reactions and 6 genes.
The model file names no subsystems; reactions are grouped by the subsystem or pathway that their identifiers have in BiGG, VMH, KEGG or MetaCyc, so a group may be only a fragment of its pathway.

- 3-Methylbut-2-enoyl-CoA + ATP + Bicarbonate => 3-Methylglutaconyl-CoA + ADP + H+ + Phosphate in the cytosol. Methylcrotonoyl-CoA carboxylase (EC 6.4.1.4), encoded by k141_292_2 or (k141_292_2 and k141_292_3). KEGG R04138; MetaNetX MNXR101411.
- 3-Methylglutaconyl-CoA + H2O <=> Hydroxymethylglutaryl CoA in the cytosol. Methylglutaconyl-CoA hydratase (EC 4.2.1.18), no gene assigned. MetaNetX MNXR101513.
- 4-Methyl-2-oxopentanoate + CoA + NAD+ <=> CO2 + Isovaleryl-CoA + NADH in the cytosol. 2-oxoisovalerate dehydrogenase (acylating; 4-methyl-2-oxopentaoate) (EC 1.2.1.25), encoded by k141_238_16 or (k141_238_16 and k141_328_117) or (k141_238_16 and k141_381_307) or (k141_238_16 and k141_238_17 and k141_381_307). Rhea 25177, 25178; KEGG R01651; MetaNetX MNXR102172.
- 3-Methyl-2-oxobutanoate + CoA + NAD+ => CO2 + Isobutyryl-CoA + NADH in the cytosol. 2-oxoisovalerate dehydrogenase (acylating; 3-methyl-2-oxobutanoate) (EC 1.2.1.25), encoded by k141_238_16 or (k141_238_16 and k141_328_117) or (k141_238_16 and k141_381_307) or (k141_238_16 and k141_238_17 and k141_381_307). Rhea 13997, 13998; KEGG R01210; MetaNetX MNXR102173.
- (S)-3-Methyl-2-oxopentanoate + CoA + NAD+ => 2-Methylbutanoyl-CoA + CO2 + NADH in the cytosol. 2-oxoisovalerate dehydrogenase (acylating; 3-methyl-2-oxopentanoate) (EC 1.2.1.25), encoded by k141_238_16 or (k141_238_16 and k141_328_117) or (k141_238_16 and k141_381_307) or (k141_238_16 and k141_238_17 and k141_381_307). Rhea 30907, 30908; MetaNetX MNXR102174.

Subsystem: Valine, leucine and isoleucine degradation